Pathway: Pantothenate and CoA biosynthesis - Rhodopseudomonas sp. P2A-2r
KEGG pathway rhor00770
Organism: Rhodopseudomonas sp. P2A-2r (Prokaryotes > Bacteria > Alphaproteobacteria > Rhodopseudomonas)
The steps and any description are KEGG's general ones. This genome's genes are matched to them by orthology.
Only part of this genome's gene assignments is listed here.
Class: Metabolism > Metabolism of cofactors and vitamins

Coenzyme A biosynthesis, pantothenate => CoA (module M00120, complete in this genome):
1. Pantothenate => D-4'-Phosphopantothenate. ATP + Pantothenate <=> ADP + D-4'-Phosphopantothenate (R03018, EC 2.7.1.33). Catalysed by type I pantothenate kinase: coaA (ONR75_01315).
2. D-4'-Phosphopantothenate => (R)-4'-Phosphopantothenoyl-L-cysteine. CTP + D-4'-Phosphopantothenate + L-Cysteine <=> CMP + Diphosphate + (R)-4'-Phosphopantothenoyl-L-cysteine (R04231, EC 6.3.2.5). Catalysed by phosphopantothenoylcysteine decarboxylase / phosphopantothenate---cysteine ligase: coaBC (ONR75_00715).
3. (R)-4'-Phosphopantothenoyl-L-cysteine => Pantetheine 4'-phosphate. (R)-4'-Phosphopantothenoyl-L-cysteine <=> Pantetheine 4'-phosphate + CO2 (R03269, EC 4.1.1.36). Catalysed by phosphopantothenoylcysteine decarboxylase / phosphopantothenate---cysteine ligase: coaBC.
4. Pantetheine 4'-phosphate <=> Dephospho-CoA. ATP + Pantetheine 4'-phosphate <=> Diphosphate + Dephospho-CoA (R03035, EC 2.7.7.3). Catalysed by pantetheine-phosphate adenylyltransferase: coaD (ONR75_19085).
5. Dephospho-CoA => CoA. ATP + Dephospho-CoA <=> ADP + CoA (R00130, EC 2.7.1.24). Catalysed by dephospho-CoA kinase: coaE (ONR75_01390).

Pantothenate biosynthesis, valine/L-aspartate => pantothenate (module M00119, partly present):
1. L-Valine <=> 3-Methyl-2-oxobutanoic acid. L-Valine + 2-Oxoglutarate <=> 3-Methyl-2-oxobutanoic acid + L-Glutamate (R01214, EC 2.6.1.42). Catalysed by branched-chain amino acid aminotransferase: ONR75_26150.
2. 3-Methyl-2-oxobutanoic acid => 2-Dehydropantoate. 5,10-Methylenetetrahydrofolate + 3-Methyl-2-oxobutanoic acid + H2O <=> Tetrahydrofolate + 2-Dehydropantoate (R01226, EC 2.1.2.11). Catalysed by 3-methyl-2-oxobutanoate hydroxymethyltransferase: panB (ONR75_20405).
3. 2-Dehydropantoate <=> (R)-Pantoate. (R)-Pantoate + NADP+ <=> 2-Dehydropantoate + NADPH + H+ (R02472, EC 1.1.1.169). Catalysed by 2-dehydropantoate 2-reductase: ONR75_04590.
4. New starting compound: L-Aspartate => beta-Alanine. Reaction R00489.
5. (R)-Pantoate + beta-Alanine => Pantothenate. ATP + (R)-Pantoate + beta-Alanine <=> AMP + Diphosphate + Pantothenate (R02473, EC 6.3.2.1). Catalysed by pantoate--beta-alanine ligase: panC (ONR75_14950).

Further reactions:
  3-Aminopropanal => beta-Alanine. 3-Aminopropanal + NAD+ + H2O <=> beta-Alanine + NADH + H+ (R00904, EC 1.2.1.3). Catalysed by aldehyde dehydrogenase (NAD+): ONR75_11780, ONR75_16005.
  CoA + Apo-[acyl-carrier protein] => Acyl-carrier protein + Adenosine 3',5'-bisphosphate. CoA + Apo-[acyl-carrier protein] <=> Adenosine 3',5'-bisphosphate + Acyl-carrier protein (R01625, EC 2.7.8.7). Catalysed by holo-[acyl-carrier protein] synthase: acpS (ONR75_15330).
  Pyruvate => (S)-2-Acetolactate. (S)-2-Acetolactate + CO2 <=> 2 Pyruvate (R00226, EC 2.2.1.6). Catalysed by acetolactate synthase I/II/III large subunit: ONR75_23030, ONR75_28210; acetolactate synthase I/III small subunit: ilvN (ONR75_24380).
  (S)-2-Acetolactate => (R)-2,3-Dihydroxy-3-methylbutanoate. (R)-2,3-Dihydroxy-3-methylbutanoate + NADP+ <=> (S)-2-Acetolactate + NADPH + H+ (R04439, EC 1.1.1.86). Catalysed by ketol-acid reductoisomerase: ilvC (ONR75_24365).
  (R)-2,3-Dihydroxy-3-methylbutanoate => 3-Methyl-2-oxobutanoic acid. (R)-2,3-Dihydroxy-3-methylbutanoate <=> 3-Methyl-2-oxobutanoic acid + H2O (R04441, EC 4.2.1.9). Catalysed by dihydroxy-acid dehydratase: ilvD (ONR75_31935).
  5,6-Dihydrouracil => 3-Ureidopropionate. 5,6-Dihydrouracil + H2O <=> 3-Ureidopropionate (R02269, EC 3.5.2.2). Catalysed by dihydropyrimidinase: hydA (ONR75_25620).
  3-Ureidopropionate => beta-Alanine. 3-Ureidopropionate + H2O <=> beta-Alanine + CO2 + Ammonia (R00905, EC 3.5.1.6). Catalysed by beta-ureidopropionase / N-carbamoyl-L-amino-acid hydrolase: ONR75_04735, ONR75_22055, ONR75_28720.
  Pantetheine => Pantetheine 4'-phosphate. ATP + Pantetheine <=> ADP + Pantetheine 4'-phosphate (R02971, EC 2.7.1.33). Catalysed by type I pantothenate kinase: coaA.
  N-((R)-Pantothenoyl)-L-cysteine => (R)-4'-Phosphopantothenoyl-L-cysteine. ATP + N-((R)-Pantothenoyl)-L-cysteine <=> ADP + (R)-4'-Phosphopantothenoyl-L-cysteine (R04391, EC 2.7.1.33). Catalysed by type I pantothenate kinase: coaA.

Modules complete in this genome:
  Valine/isoleucine biosynthesis, pyruvate => valine / 2-oxobutanoate => isoleucine (M00019)
  Coenzyme A biosynthesis, pantothenate => CoA (M00120)
